Exchange in Chlamydomonas reinhardtii (part 6 of 6)
Subsystem of pso_input (HerbertYao/algal-pcFBA), a genome-scale metabolic model of Chlamydomonas reinhardtii. It holds 5420 reactions.

Boundary reactions, no compartment, leaves the system: enzyme_UTUP_rev; enzyme_ATCMf; enzyme_ATCMf_rev; enzyme_ATDCMf; enzyme_ATDCMf_rev; enzyme_UMPKf; enzyme_UMPKf_rev; enzyme_ACKrm; enzyme_ACKrm_rev; enzyme_ASPAT; enzyme_ASPAT_rev; enzyme_LALDD2; enzyme_LALDD2_rev; enzyme_LDHm; enzyme_LDHm_rev; enzyme_PTArm; enzyme_PTArm_rev; enzyme_ACACT; enzyme_ACACT_rev; enzyme_ACALD; enzyme_ACALD_rev; enzyme_ACDHi; enzyme_ACDHi_rev; enzyme_ACDHmi; enzyme_ACDHmi_rev; enzyme_ALCDH_nadp_i_rev; enzyme_ALCDHi; enzyme_ALCDHi_rev; enzyme_ALCDHmi; enzyme_ALCDHmi_rev; enzyme_ALDDH; enzyme_ALDDH_rev; enzyme_ALDDHm; enzyme_ALDDHm_rev; enzyme_D_LACDHm; enzyme_D_LACDHm_rev; enzyme_GLYOXm; enzyme_GLYOXm_rev; enzyme_LALDD1; enzyme_LALDD1_rev; enzyme_LGTHL; enzyme_LGTHL_rev; enzyme_LLDH_ferr_m_rev; enzyme_LLDH_ferr_x_rev; enzyme_PFLACTm; enzyme_PFLACTm_rev; enzyme_PYRDC; enzyme_PYRDC_rev; enzyme_HYDA; enzyme_HYDA_rev; enzyme_HYDAm; enzyme_HYDAm_rev; enzyme_AFAT; enzyme_AFAT_rev; enzyme_ARPT; enzyme_ARPT_rev; enzyme_NNPRT; enzyme_NNPRT_rev; enzyme_R5PPH; enzyme_R5PPH_rev; enzyme_ACSERL; enzyme_ACSERL_rev; enzyme_ACSERLm; enzyme_ACSERLm_rev; enzyme_SEAHCYSHYD; enzyme_SEAHCYSHYD_rev; enzyme_ACHMSSELCYSL; enzyme_ACHMSSELCYSL_rev; enzyme_PHOMSELCYSL; enzyme_PHOMSELCYSL_rev; enzyme_SELCYSLY2; enzyme_SELCYSLY2_rev; enzyme_SELCYSTL; enzyme_SELCYSTL_rev; enzyme_SELTORc; enzyme_SELTORc_rev; enzyme_SELTORm; enzyme_SELTORm_rev; enzyme_SUCHMSSELCYSL; enzyme_SUCHMSSELCYSL_rev; enzyme_SECYSTL; enzyme_SECYSTL_rev; enzyme_SLDK; enzyme_SLDK_rev; enzyme_SGOR; enzyme_SGOR_rev; enzyme_3DSPHR; enzyme_3DSPHR_rev; enzyme_PSPHS; enzyme_PSPHS_rev; enzyme_SERPT; enzyme_SERPT_rev; enzyme_SGPL11; enzyme_SGPL11_rev; enzyme_SGPL13; enzyme_SGPL13_rev; enzyme_SLCBK1; enzyme_SLCBK1_rev; enzyme_SPHK21; enzyme_SPHK21_rev; enzyme_SPHINGSAT; enzyme_SPHINGSAT_rev; enzyme_SPHGNAT; enzyme_SPHGNAT_rev; enzyme_DHCERAH; enzyme_DHCERAH_rev; enzyme_CERAH; enzyme_CERAH_rev; enzyme_DHCEROR; enzyme_DHCEROR_rev; enzyme_PHYCERAH; enzyme_PHYCERAH_rev; enzyme_UGE; enzyme_UGE_rev; enzyme_AATHA; enzyme_AATHA_rev; enzyme_AATHB; enzyme_AATHB_rev; enzyme_ABFPT; enzyme_ABFPT_rev; enzyme_BFFS; enzyme_BFFS_rev; enzyme_SAGH; enzyme_SAGH_rev; enzyme_SPP; enzyme_SPP_rev; enzyme_THP; enzyme_THP_rev; enzyme_UFAGT; enzyme_UFAGT_rev; enzyme_UG6PGT; enzyme_UG6PGT_rev; enzyme_UG6PGTn; enzyme_UG6PGTn_rev; enzyme_UGDC; enzyme_UGDC_rev; enzyme_UGDH; enzyme_UGDH_rev; enzyme_UG1PUT; enzyme_UG1PUT_rev; enzyme_PAPSPHENST; enzyme_PAPSPHENST_rev; enzyme_ARSO4SH; enzyme_ARSO4SH_rev; enzyme_BPNT2; enzyme_BPNT2_rev; enzyme_SULO; enzyme_SULO_rev; enzyme_SULOm; enzyme_SULOm_rev.

Boundary reactions, no compartment, leaves the system: enzyme_SULRi; enzyme_SULRi_rev; enzyme_AKGDHe2r; enzyme_AKGDHe2r_rev; enzyme_SUCL_gdp_m_rev; enzyme_AKGDHmi; enzyme_AKGDHmi_rev; enzyme_CSm; enzyme_CSm_rev; enzyme_CSx; enzyme_CSx_rev; enzyme_ICDHm; enzyme_ICDHm_rev; enzyme_MDH_nadp_fi_rev; enzyme_ICDH_nad; enzyme_ICDH_nad_rev; enzyme_PCr; enzyme_PCr_rev; enzyme_MDHf; enzyme_MDHf_rev; enzyme_MDHm; enzyme_MDHm_rev; enzyme_MDHx; enzyme_MDHx_rev; enzyme_ACONTm; enzyme_ACONTm_rev; enzyme_FUMm; enzyme_FUMm_rev; enzyme_ICDH; enzyme_ICDH_rev; enzyme_SUCLm; enzyme_SUCLm_rev; enzyme_SUCDH_q8_m_rev; enzyme_SUCDHm; enzyme_SUCDHm_rev; enzyme_PPCKm; enzyme_PPCKm_rev; enzyme_PPCK; enzyme_PPCK_rev; enzyme_TTCGGDPS; enzyme_TTCGGDPS_rev; enzyme_AMPMPFL; enzyme_AMPMPFL_rev; enzyme_AMPMPPT; enzyme_AMPMPPT_rev; enzyme_TTS; enzyme_TTS_rev; enzyme_ADPEMTCH; enzyme_ADPEMTCH_rev; enzyme_AMPMPPMT; enzyme_AMPMPPMT_rev; enzyme_MHETK; enzyme_MHETK_rev; enzyme_TMDPT; enzyme_TMDPT_rev; enzyme_THMPPPT; enzyme_THMPPPT_rev; enzyme_TMDPH; enzyme_TMDPH_rev; enzyme_3PG_pi_thr; enzyme_3PG_pi_thr_rev; enzyme_ACCOAth; enzyme_ACCOAth_rev; enzyme_AKGMALth; enzyme_AKGMALth_rev; enzyme_AMETt2h; enzyme_AMETt2h_rev; enzyme_ASPNA1th; enzyme_ASPNA1th_rev; enzyme_ASPth; enzyme_ASPth_rev; enzyme_DHAP_pi_thr; enzyme_DHAP_pi_thr_rev; enzyme_G1P_pi_th_rev; enzyme_G3P_pi_thr; enzyme_G3P_pi_thr_rev; enzyme_G6PA_pi_th_rev; enzyme_G6PB_pi_th_rev; enzyme_GALth; enzyme_GALth_rev; enzyme_GLNth; enzyme_GLNth_rev; enzyme_GLYCth; enzyme_GLYCth_rev; enzyme_GLYNA1th; enzyme_GLYNA1th_rev; enzyme_GLYth; enzyme_GLYth_rev; enzyme_H2Oth; enzyme_H2Oth_rev; enzyme_HISth; enzyme_HISth_rev; enzyme_ILEth; enzyme_ILEth_rev; enzyme_LEUth; enzyme_LEUth_rev; enzyme_METHFth; enzyme_METHFth_rev; enzyme_MG2th; enzyme_MG2th_rev; enzyme_NA1Hth; enzyme_NA1Hth_rev; enzyme_NA1th; enzyme_NA1th_rev; enzyme_NH4th; enzyme_NH4th_rev; enzyme_NO2th; enzyme_NO2th_rev; enzyme_PAPSPAPthr; enzyme_PAPSPAPthr_rev; enzyme_PTRCthr; enzyme_PTRCthr_rev; enzyme_SERNA1th; enzyme_SERNA1th_rev; enzyme_SERth; enzyme_SERth_rev; enzyme_THRNA1th; enzyme_THRNA1th_rev; enzyme_THRth; enzyme_THRth_rev; enzyme_TRPth; enzyme_TRPth_rev; enzyme_TYRth; enzyme_TYRth_rev; enzyme_UDPGALth; enzyme_UDPGALth_rev; enzyme_UDPGth; enzyme_UDPGth_rev; enzyme_VALth; enzyme_VALth_rev; enzyme_METth; enzyme_METth_rev; enzyme_SO4th; enzyme_SO4th_rev; enzyme_4ABUTthi; enzyme_4ABUTthi_rev; enzyme_ACSERthi; enzyme_ACSERthi_rev; enzyme_ATP_3h_th_rev; enzyme_FE2th; enzyme_FE2th_rev; enzyme_FORthi; enzyme_FORthi_rev; enzyme_GLU4ABUTthi; enzyme_GLU4ABUTthi_rev; enzyme_GLUNA1th; enzyme_GLUNA1th_rev; enzyme_GLUth; enzyme_GLUth_rev; enzyme_GLYC3Pth.

Boundary reactions, no compartment, leaves the system: enzyme_GLYC3Pth_rev; enzyme_MALGLUth; enzyme_MALGLUth_rev; enzyme_NA1ATPaseh; enzyme_NA1ATPaseh_rev; enzyme_PEPPIth; enzyme_PEPPIth_rev; enzyme_PINA1th; enzyme_PINA1th_rev; enzyme_TSULth; enzyme_TSULth_rev; enzyme_5FLURAt; enzyme_5FLURAt_rev; enzyme_5FTHFt; enzyme_5FTHFt_rev; enzyme_6MPURt; enzyme_6MPURt_rev; enzyme_H2Ot; enzyme_H2Ot_rev; enzyme_HISt; enzyme_HISt_rev; enzyme_MG2t; enzyme_MG2t_rev; enzyme_NH4t; enzyme_NH4t_rev; enzyme_NO2t; enzyme_NO2t_rev; enzyme_NO3t; enzyme_NO3t_rev; enzyme_PIt; enzyme_PIt_rev; enzyme_SO4NA1t; enzyme_SO4NA1t_rev; enzyme_SO4t; enzyme_SO4t_rev; enzyme_TEGAt; enzyme_TEGAt_rev; enzyme_TGUAt; enzyme_TGUAt_rev; enzyme_URATEt; enzyme_URATEt_rev; enzyme_UREAt; enzyme_UREAt_rev; enzyme_ASCBNA1t; enzyme_ASCBNA1t_rev; enzyme_XANNA1t; enzyme_XANNA1t_rev; enzyme_URANA1t; enzyme_URANA1t_rev; enzyme_FE2GTPabc; enzyme_FE2GTPabc_rev; enzyme_FE3t; enzyme_FE3t_rev; enzyme_FEROt; enzyme_FEROt_rev; enzyme_FORti; enzyme_FORti_rev; enzyme_HATPase; enzyme_HATPase_rev; enzyme_PAIL18111Z160t; enzyme_PAIL18111Z160t_rev; enzyme_PAIL1819Z160t; enzyme_PAIL1819Z160t_rev; enzyme_PE1801819Zt; enzyme_PE1801819Zt_rev; enzyme_PE1801829Z12Zt; enzyme_PE1801829Z12Zt_rev; enzyme_PE1801835Z9Z12Zt; enzyme_PE1801835Z9Z12Zt_rev; enzyme_PE1801845Z9Z12Z15Zt; enzyme_PE1801845Z9Z12Z15Zt_rev; enzyme_PE18111Z1819Zt; enzyme_PE18111Z1819Zt_rev; enzyme_PE18111Z1829Z12Zt; enzyme_PE18111Z1829Z12Zt_rev; enzyme_PE18111Z1835Z9Z12Zt; enzyme_PE18111Z1835Z9Z12Zt_rev; enzyme_PE18111Z1845Z9Z12Z15Zt; enzyme_PE18111Z1845Z9Z12Z15Zt_rev; enzyme_PE1819Z1819Zt; enzyme_PE1819Z1819Zt_rev; enzyme_PE1819Z1829Z12Zt; enzyme_PE1819Z1829Z12Zt_rev; enzyme_PE1819Z1835Z9Z12Zt; enzyme_PE1819Z1835Z9Z12Zt_rev; enzyme_PE1819Z1845Z9Z12Z15Zt; enzyme_PE1819Z1845Z9Z12Z15Zt_rev; enzyme_PE1829Z12Z1835Z9Z12Zt; enzyme_PE1829Z12Z1835Z9Z12Zt_rev; enzyme_PG18111Z160t; enzyme_PG18111Z160t_rev; enzyme_PG1819Z160t; enzyme_PG1819Z160t_rev; enzyme_PGP18111Z160t; enzyme_PGP18111Z160t_rev; enzyme_PGP1819Z160t; enzyme_PGP1819Z160t_rev; enzyme_H2Otf; enzyme_H2Otf_rev; enzyme_PItf; enzyme_PItf_rev; enzyme_ACCOAtx; enzyme_ACCOAtx_rev; enzyme_ASNtx; enzyme_ASNtx_rev; enzyme_ASPtx; enzyme_ASPtx_rev; enzyme_H2Otx; enzyme_H2Otx_rev; enzyme_NH4tx; enzyme_NH4tx_rev; enzyme_PItx; enzyme_PItx_rev; enzyme_ALANA1tx; enzyme_ALANA1tx_rev; enzyme_ALAtx; enzyme_ALAtx_rev; enzyme_GLYtx; enzyme_GLYtx_rev; enzyme_METHFtx; enzyme_METHFtx_rev; enzyme_FA160COAabcp; enzyme_FA160COAabcp_rev; enzyme_FORtxi; enzyme_FORtxi_rev; enzyme_UDPGALtg; enzyme_UDPGALtg_rev; enzyme_5FTHFtm; enzyme_5FTHFtm_rev; enzyme_ACCOAtm; enzyme_ACCOAtm_rev; enzyme_ADNtm; enzyme_ADNtm_rev; enzyme_AKGCITtm; enzyme_AKGCITtm_rev; enzyme_AKGICITtm; enzyme_AKGICITtm_rev; enzyme_ALANA1tm; enzyme_ALANA1tm_rev; enzyme_ALAtm; enzyme_ALAtm_rev; enzyme_ALLTNtm; enzyme_ALLTNtm_rev; enzyme_AMETt2m; enzyme_AMETt2m_rev; enzyme_ASNNA1tm; enzyme_ASNNA1tm_rev; enzyme_ASNtm; enzyme_ASNtm_rev; enzyme_ASPNA1tm.

Boundary reactions, no compartment, leaves the system: enzyme_ASPNA1tm_rev; enzyme_ASPtm; enzyme_ASPtm_rev; enzyme_CITICITtm; enzyme_CITICITtm_rev; enzyme_DATPtm; enzyme_DATPtm_rev; enzyme_DCTPtm; enzyme_DCTPtm_rev; enzyme_DGTPtm; enzyme_DGTPtm_rev; enzyme_DTTPtm; enzyme_DTTPtm_rev; enzyme_GLUNA1tm; enzyme_GLUNA1tm_rev; enzyme_GLUtm; enzyme_GLUtm_rev; enzyme_GLYNA1tm; enzyme_GLYNA1tm_rev; enzyme_GLYtm; enzyme_GLYtm_rev; enzyme_H2Otm; enzyme_H2Otm_rev; enzyme_ILEtm; enzyme_ILEtm_rev; enzyme_LEUtm; enzyme_LEUtm_rev; enzyme_MALAKGtm; enzyme_MALAKGtm_rev; enzyme_MALCITtm; enzyme_MALCITtm_rev; enzyme_MALICITtm; enzyme_MALICITtm_rev; enzyme_MALOAAtm; enzyme_MALOAAtm_rev; enzyme_METHFtm; enzyme_METHFtm_rev; enzyme_MLTHFtm; enzyme_MLTHFtm_rev; enzyme_NA1Htm; enzyme_NA1Htm_rev; enzyme_NA1tm; enzyme_NA1tm_rev; enzyme_NH4tm; enzyme_NH4tm_rev; enzyme_OAAAKGtm; enzyme_OAAAKGtm_rev; enzyme_OAACITtm; enzyme_OAACITtm_rev; enzyme_OAAICITtm; enzyme_OAAICITtm_rev; enzyme_ORNtm; enzyme_ORNtm_rev; enzyme_PIcm; enzyme_PIcm_rev; enzyme_PINA1tm; enzyme_PINA1tm_rev; enzyme_PItm; enzyme_PItm_rev; enzyme_PRONA1tm; enzyme_PRONA1tm_rev; enzyme_PROtm; enzyme_PROtm_rev; enzyme_SERNA1tm; enzyme_SERNA1tm_rev; enzyme_SERtm; enzyme_SERtm_rev; enzyme_SPMDtmr; enzyme_SPMDtmr_rev; enzyme_SUCFUMtmr; enzyme_SUCFUMtmr_rev; enzyme_THFtm; enzyme_THFtm_rev; enzyme_THRNA1tm; enzyme_THRNA1tm_rev; enzyme_THRtm; enzyme_THRtm_rev; enzyme_TYRtm; enzyme_TYRtm_rev; enzyme_URATEtm; enzyme_URATEtm_rev; enzyme_UREAtm; enzyme_UREAtm_rev; enzyme_VALtm; enzyme_VALtm_rev; enzyme_PAPSPAPtm; enzyme_PAPSPAPtm_rev; enzyme_4ABUTtmi; enzyme_4ABUTtmi_rev; enzyme_ACSERtmi; enzyme_ACSERtmi_rev; enzyme_ATP_3h_tm_rev; enzyme_FORtmi; enzyme_FORtmi_rev; enzyme_GLNtm; enzyme_GLNtm_rev; enzyme_GLU4ABUTtmi; enzyme_GLU4ABUTtmi_rev; enzyme_NA1ATPasem; enzyme_NA1ATPasem_rev; enzyme_PTRCtmi; enzyme_PTRCtmi_rev; enzyme_SPMDtmi; enzyme_SPMDtmi_rev; enzyme_TSULtm; enzyme_TSULtm_rev; enzyme_NH4tn; enzyme_NH4tn_rev; enzyme_PItn; enzyme_PItn_rev; enzyme_UDPGtni; enzyme_UDPGtni_rev; enzyme_TRP23OR; enzyme_TRP23OR_rev; enzyme_34HPPYRI; enzyme_34HPPYRI_rev; enzyme_TAT; enzyme_TAT_rev; enzyme_FAA; enzyme_FAA_rev; enzyme_HGDO; enzyme_HGDO_rev; enzyme_HPPD; enzyme_HPPD_rev; enzyme_MAAI; enzyme_MAAI_rev; enzyme_MAAIn; enzyme_MAAIn_rev; enzyme_ALPH; enzyme_ALPH_rev; enzyme_ALPHm; enzyme_ALPHm_rev; enzyme_URCB; enzyme_URCB_rev; enzyme_IMDHT; enzyme_IMDHT_rev; enzyme_IMDHT_3c2hmp; enzyme_IMDHT_3c2hmp_rev; enzyme_DHAD; enzyme_DHAD_rev; enzyme_DHAD_3mob; enzyme_DHAD_3mob_rev; enzyme_ILETL; enzyme_ILETL_rev; enzyme_IMDH; enzyme_IMDH_rev; enzyme_IPMS; enzyme_IPMS_rev; enzyme_LEUTL; enzyme_LEUTL_rev.

Boundary reactions, no compartment, leaves the system: enzyme_VALTL; enzyme_VALTL_rev; enzyme_ILETLm; enzyme_ILETLm_rev; enzyme_ILETAH; enzyme_ILETAH_rev; enzyme_LEUTAH; enzyme_LEUTAH_rev; enzyme_VALTAH; enzyme_VALTAH_rev; enzyme_ECH_3hivcoa; enzyme_ECH_3hivcoa_rev; enzyme_HMNO; enzyme_HMNO_rev; enzyme_HMNOS; enzyme_HMNOS_rev; enzyme_MGC; enzyme_MGC_rev; enzyme_ACCAT; enzyme_ACCAT_rev; enzyme_ALDH; enzyme_ALDH_rev; enzyme_DHRT_2mbcoa; enzyme_DHRT_2mbcoa_rev; enzyme_DHRT_ibcoa; enzyme_DHRT_ibcoa_rev; enzyme_DHRT_ivcoa; enzyme_DHRT_ivcoa_rev; enzyme_ECH_3hibutcoa; enzyme_ECH_3hibutcoa_rev; enzyme_ECH_3hmbcoa; enzyme_ECH_3hmbcoa_rev; enzyme_HIBH; enzyme_HIBH_rev; enzyme_HMGL; enzyme_HMGL_rev; enzyme_IVCDH; enzyme_IVCDH_rev; enzyme_MCDH; enzyme_MCDH_rev; enzyme_MCDH_2mb2coa; enzyme_MCDH_2mb2coa_rev; enzyme_MCTC; enzyme_MCTC_rev; enzyme_MHGS; enzyme_MHGS_rev; enzyme_MMSDH; enzyme_MMSDH_rev; enzyme_MOD; enzyme_MOD_rev; enzyme_MOD_2mbdhl; enzyme_MOD_2mbdhl_rev; enzyme_MOD_2mhop; enzyme_MOD_2mhop_rev; enzyme_MOD_3mhtpp; enzyme_MOD_3mhtpp_rev; enzyme_MOD_3mop; enzyme_MOD_3mop_rev; enzyme_MOD_4mop; enzyme_MOD_4mop_rev; enzyme_OIVD3m; enzyme_OIVD3m_rev; enzyme_BCTA; enzyme_BCTA_rev; enzyme_BCTA_glu; enzyme_BCTA_glu_rev; enzyme_BCTA_val; enzyme_BCTA_val_rev; enzyme_PYDXOR; enzyme_PYDXOR_rev; enzyme_PDX5POi; enzyme_PDX5POi_rev; enzyme_PDXPP; enzyme_PDXPP_rev; enzyme_PYAM5PO; enzyme_PYAM5PO_rev; enzyme_PYAMPP; enzyme_PYAMPP_rev; enzyme_PYDAMK; enzyme_PYDAMK_rev; enzyme_PYDXDH; enzyme_PYDXDH_rev; enzyme_PYDXK; enzyme_PYDXK_rev; enzyme_PYDXNK; enzyme_PYDXNK_rev; enzyme_PYDXNO; enzyme_PYDXNO_rev; enzyme_PYDXO; enzyme_PYDXO_rev; enzyme_PYDXPP; enzyme_PYDXPP_rev; enzyme_PYDXS; enzyme_PYDXS_rev; enzyme_NanoG0003_chl; enzyme_NanoG0003_chl_rev; enzyme_NanoG0007_chl; enzyme_NanoG0007_chl_rev; enzyme_NanoG0009_chl; enzyme_NanoG0009_chl_rev; enzyme_NanoG0012_chl; enzyme_NanoG0012_chl_rev; enzyme_NanoG0013_chl; enzyme_NanoG0013_chl_rev; enzyme_NanoG0020_chl; enzyme_NanoG0020_chl_rev; enzyme_NanoG0021_chl; enzyme_NanoG0021_chl_rev; enzyme_NanoG0022_chl; enzyme_NanoG0022_chl_rev; enzyme_NanoG0029_chl; enzyme_NanoG0029_chl_rev; enzyme_NanoG0034_chl; enzyme_NanoG0034_chl_rev; enzyme_NanoG0051_chl; enzyme_NanoG0051_chl_rev; enzyme_NanoG0055_chl; enzyme_NanoG0055_chl_rev; enzyme_NanoG0064_chl; enzyme_NanoG0064_chl_rev; enzyme_NanoG0066_chl; enzyme_NanoG0066_chl_rev; enzyme_NanoG0068_chl; enzyme_NanoG0068_chl_rev; enzyme_NanoG0070_chl; enzyme_NanoG0070_chl_rev; enzyme_NanoG0073_chl; enzyme_NanoG0073_chl_rev; enzyme_NanoG0076_chl; enzyme_NanoG0076_chl_rev; enzyme_NanoG0085_chl; enzyme_NanoG0085_chl_rev; enzyme_NanoG0086_chl; enzyme_NanoG0086_chl_rev; enzyme_NanoG0089_chl; enzyme_NanoG0089_chl_rev; enzyme_NanoG0090_chl; enzyme_NanoG0090_chl_rev; enzyme_NanoG0099_chl; enzyme_NanoG0099_chl_rev; enzyme_NanoG0110_chl; enzyme_NanoG0110_chl_rev; enzyme_NanoG0113_chl; enzyme_NanoG0113_chl_rev; enzyme_NanoG0117_chl; enzyme_NanoG0117_chl_rev; enzyme_NanoG0119_chl; enzyme_NanoG0119_chl_rev; enzyme_NanoG0122_chl; enzyme_NanoG0122_chl_rev.

Boundary reactions, no compartment, leaves the system: enzyme_NanoG0124_chl; enzyme_NanoG0124_chl_rev; enzyme_NanoG0125_chl; enzyme_NanoG0125_chl_rev; enzyme_NanoG0126_chl; enzyme_NanoG0126_chl_rev; enzyme_NanoG0127_chl; enzyme_NanoG0127_chl_rev; enzyme_NanoG0129_chl; enzyme_NanoG0129_chl_rev; enzyme_NanoG0130_chl; enzyme_NanoG0130_chl_rev; enzyme_NanoG0131_chl; enzyme_NanoG0131_chl_rev; enzyme_NanoG0135_chl; enzyme_NanoG0135_chl_rev; enzyme_NanoG0136_chl; enzyme_NanoG0136_chl_rev; enzyme_NanoG0140_chl; enzyme_NanoG0140_chl_rev; enzyme_NanoG0145_chl; enzyme_NanoG0145_chl_rev; enzyme_NanoG0155_chl; enzyme_NanoG0155_chl_rev; enzyme_NanoG0157_chl; enzyme_NanoG0157_chl_rev; enzyme_NanoG0162_chl; enzyme_NanoG0162_chl_rev; enzyme_NanoG0164_chl; enzyme_NanoG0164_chl_rev; enzyme_NanoG0181_chl; enzyme_NanoG0181_chl_rev; enzyme_NanoG0187_chl; enzyme_NanoG0187_chl_rev; enzyme_NanoG0188_chl; enzyme_NanoG0188_chl_rev; enzyme_NanoG0189_chl; enzyme_NanoG0189_chl_rev; enzyme_NanoG0192_chl; enzyme_NanoG0192_chl_rev; enzyme_NanoG0193_chl; enzyme_NanoG0193_chl_rev; enzyme_NanoG0198_chl; enzyme_NanoG0198_chl_rev; enzyme_NanoG0199_chl; enzyme_NanoG0199_chl_rev; enzyme_NanoG0202_chl; enzyme_NanoG0202_chl_rev; enzyme_NanoG0203_chl; enzyme_NanoG0203_chl_rev; enzyme_NanoG0204_chl; enzyme_NanoG0204_chl_rev; enzyme_NanoG0205_chl; enzyme_NanoG0205_chl_rev; enzyme_NanoG0206_chl; enzyme_NanoG0206_chl_rev; enzyme_NanoG0207_chl; enzyme_NanoG0207_chl_rev; enzyme_NanoG0209_chl; enzyme_NanoG0209_chl_rev; enzyme_NanoG0210_chl; enzyme_NanoG0210_chl_rev; enzyme_NanoG0211_chl; enzyme_NanoG0211_chl_rev; enzyme_NanoG0221_chl; enzyme_NanoG0221_chl_rev; enzyme_NanoG0226_chl; enzyme_NanoG0226_chl_rev; enzyme_NanoG0258_chl; enzyme_NanoG0258_chl_rev; enzyme_NanoG0261_chl; enzyme_NanoG0261_chl_rev; enzyme_NanoG0262_chl; enzyme_NanoG0262_chl_rev; enzyme_NanoG0263_chl; enzyme_NanoG0263_chl_rev; enzyme_NanoG0274_chl; enzyme_NanoG0274_chl_rev; enzyme_NanoG0276_chl; enzyme_NanoG0276_chl_rev; enzyme_NanoG0281_chl; enzyme_NanoG0281_chl_rev; enzyme_NanoG0293_chl; enzyme_NanoG0293_chl_rev; enzyme_NanoG0296_chl; enzyme_NanoG0296_chl_rev; enzyme_NanoG0307_chl; enzyme_NanoG0307_chl_rev; enzyme_NanoG0324_chl; enzyme_NanoG0324_chl_rev; enzyme_NanoG0335_chl; enzyme_NanoG0335_chl_rev; enzyme_NanoG0341_chl; enzyme_NanoG0341_chl_rev; enzyme_NanoG0342_chl; enzyme_NanoG0342_chl_rev; enzyme_NanoG0348_chl; enzyme_NanoG0348_chl_rev; enzyme_NanoG0350_chl; enzyme_NanoG0350_chl_rev; enzyme_NanoG0364_chl; enzyme_NanoG0364_chl_rev; enzyme_NanoG0367_chl; enzyme_NanoG0367_chl_rev; enzyme_NanoG0368_chl; enzyme_NanoG0368_chl_rev; enzyme_NanoG0369_chl; enzyme_NanoG0369_chl_rev; enzyme_NanoG0377_chl; enzyme_NanoG0377_chl_rev; enzyme_NanoG0389_chl; enzyme_NanoG0389_chl_rev; enzyme_NanoG0394_chl; enzyme_NanoG0394_chl_rev; enzyme_NanoG0396_chl; enzyme_NanoG0396_chl_rev; enzyme_NanoG0401_chl; enzyme_NanoG0401_chl_rev; enzyme_NanoG0404_chl; enzyme_NanoG0404_chl_rev; enzyme_NanoG0406_chl; enzyme_NanoG0406_chl_rev; enzyme_NanoG0409_chl; enzyme_NanoG0409_chl_rev; enzyme_NanoG0412_chl; enzyme_NanoG0412_chl_rev; enzyme_NanoG0415_chl; enzyme_NanoG0415_chl_rev; enzyme_NanoG0417_chl; enzyme_NanoG0417_chl_rev; enzyme_NanoG0420_chl; enzyme_NanoG0420_chl_rev; enzyme_NanoG0425_chl; enzyme_NanoG0425_chl_rev; enzyme_NanoG0428_chl; enzyme_NanoG0428_chl_rev; enzyme_NanoG0431_chl; enzyme_NanoG0431_chl_rev; enzyme_NanoG0434_chl; enzyme_NanoG0434_chl_rev; enzyme_NanoG0437_chl; enzyme_NanoG0437_chl_rev; enzyme_NanoG1706_chl; enzyme_NanoG1706_chl_rev; enzyme_NanoG0454_chl; enzyme_NanoG0454_chl_rev; enzyme_NanoG0460_chl; enzyme_NanoG0460_chl_rev; enzyme_NanoG0462_chl; enzyme_NanoG0462_chl_rev.

Boundary reactions, no compartment, leaves the system: enzyme_NanoG0464_chl; enzyme_NanoG0464_chl_rev; enzyme_NanoG0492_chl; enzyme_NanoG0492_chl_rev; enzyme_NanoG0495_chl; enzyme_NanoG0495_chl_rev; enzyme_NanoG0510_chl; enzyme_NanoG0510_chl_rev; enzyme_NanoG0511_chl; enzyme_NanoG0511_chl_rev; enzyme_NanoG0512_chl; enzyme_NanoG0512_chl_rev; enzyme_NanoG0514_chl; enzyme_NanoG0514_chl_rev; enzyme_NanoG0516_chl; enzyme_NanoG0516_chl_rev; enzyme_NanoG0518_chl; enzyme_NanoG0518_chl_rev; enzyme_NanoG0522_chl; enzyme_NanoG0522_chl_rev; enzyme_NanoG0523_chl; enzyme_NanoG0523_chl_rev; enzyme_NanoG0526_chl; enzyme_NanoG0526_chl_rev; enzyme_NanoG0528_chl; enzyme_NanoG0528_chl_rev; enzyme_NanoG0531_chl; enzyme_NanoG0531_chl_rev; enzyme_NanoG0532_chl; enzyme_NanoG0532_chl_rev; enzyme_NanoG0544_chl; enzyme_NanoG0544_chl_rev; enzyme_NanoG0549_chl; enzyme_NanoG0549_chl_rev; enzyme_NanoG0560_chl; enzyme_NanoG0560_chl_rev; enzyme_NanoG0542_chl; enzyme_NanoG0542_chl_rev; enzyme_NanoG0585_chl; enzyme_NanoG0585_chl_rev; enzyme_NanoG0587_chl; enzyme_NanoG0587_chl_rev; enzyme_NanoG0588_chl; enzyme_NanoG0588_chl_rev; enzyme_NanoG0589_chl; enzyme_NanoG0589_chl_rev; enzyme_NanoG0590_chl; enzyme_NanoG0590_chl_rev; enzyme_NanoG0591_chl; enzyme_NanoG0591_chl_rev; enzyme_NanoG0593_chl; enzyme_NanoG0593_chl_rev; enzyme_NanoG0600_chl; enzyme_NanoG0600_chl_rev; enzyme_NanoG0605_chl; enzyme_NanoG0605_chl_rev; enzyme_NanoG0609_chl; enzyme_NanoG0609_chl_rev; enzyme_NanoG0624_chl; enzyme_NanoG0624_chl_rev; enzyme_NanoG0657_chl; enzyme_NanoG0657_chl_rev; enzyme_NanoG0677_chl; enzyme_NanoG0677_chl_rev; enzyme_NanoG0679_chl; enzyme_NanoG0679_chl_rev; enzyme_NanoG0681_chl; enzyme_NanoG0681_chl_rev; enzyme_NanoG0683_chl; enzyme_NanoG0683_chl_rev; enzyme_NanoG0685_chl; enzyme_NanoG0685_chl_rev; enzyme_NanoG0688_chl; enzyme_NanoG0688_chl_rev; enzyme_NanoG0690_chl; enzyme_NanoG0690_chl_rev; enzyme_NanoG0692_chl; enzyme_NanoG0692_chl_rev; enzyme_NanoG0694_chl; enzyme_NanoG0694_chl_rev; enzyme_NanoG0696_chl; enzyme_NanoG0696_chl_rev; enzyme_NanoG0698_chl; enzyme_NanoG0698_chl_rev; enzyme_NanoG0699_chl; enzyme_NanoG0699_chl_rev; enzyme_NanoG0704_chl; enzyme_NanoG0704_chl_rev; enzyme_NanoG0709_chl; enzyme_NanoG0709_chl_rev; enzyme_NanoG0711_chl; enzyme_NanoG0711_chl_rev; enzyme_NanoG0712_chl; enzyme_NanoG0712_chl_rev; enzyme_NanoG0714_chl; enzyme_NanoG0714_chl_rev; enzyme_NanoG0715_chl; enzyme_NanoG0715_chl_rev; enzyme_NanoG0716_chl; enzyme_NanoG0716_chl_rev; enzyme_NanoG0717_chl; enzyme_NanoG0717_chl_rev; enzyme_NanoG0728_chl; enzyme_NanoG0728_chl_rev; enzyme_NanoG0729_chl; enzyme_NanoG0729_chl_rev; enzyme_NanoG0731_chl; enzyme_NanoG0731_chl_rev; enzyme_NanoG0733_chl; enzyme_NanoG0733_chl_rev; enzyme_NanoG0735_chl; enzyme_NanoG0735_chl_rev; enzyme_NanoG0736_chl; enzyme_NanoG0736_chl_rev; enzyme_NanoG0738_chl; enzyme_NanoG0738_chl_rev; enzyme_NanoG0740_chl; enzyme_NanoG0740_chl_rev; enzyme_NanoG0742_chl; enzyme_NanoG0742_chl_rev; enzyme_NanoG0744_chl; enzyme_NanoG0744_chl_rev; enzyme_NanoG0746_chl; enzyme_NanoG0746_chl_rev; enzyme_NanoG0747_chl; enzyme_NanoG0747_chl_rev; enzyme_NanoG0748_chl; enzyme_NanoG0748_chl_rev; enzyme_NanoG0749_chl; enzyme_NanoG0749_chl_rev; enzyme_NanoG0750_chl; enzyme_NanoG0750_chl_rev; enzyme_NanoG0755_chl; enzyme_NanoG0755_chl_rev; enzyme_NanoG0756_chl; enzyme_NanoG0756_chl_rev; enzyme_NanoG0758_chl; enzyme_NanoG0758_chl_rev; enzyme_NanoG0761_chl; enzyme_NanoG0761_chl_rev; enzyme_NanoG0764_chl; enzyme_NanoG0764_chl_rev; enzyme_NanoG0767_chl; enzyme_NanoG0767_chl_rev; enzyme_NanoG0769_chl; enzyme_NanoG0769_chl_rev; enzyme_NanoG0771_chl; enzyme_NanoG0771_chl_rev; enzyme_NanoG0773_chl; enzyme_NanoG0773_chl_rev.

Boundary reactions, no compartment, leaves the system: enzyme_NanoG0775_chl; enzyme_NanoG0775_chl_rev; enzyme_NanoG0777_chl; enzyme_NanoG0777_chl_rev; enzyme_NanoG0779_chl; enzyme_NanoG0779_chl_rev; enzyme_NanoG0781_chl; enzyme_NanoG0781_chl_rev; enzyme_NanoG0783_chl; enzyme_NanoG0783_chl_rev; enzyme_NanoG0785_chl; enzyme_NanoG0785_chl_rev; enzyme_NanoG0787_chl; enzyme_NanoG0787_chl_rev; enzyme_NanoG0791_chl; enzyme_NanoG0791_chl_rev; enzyme_NanoG0793_chl; enzyme_NanoG0793_chl_rev; enzyme_NanoG0796_chl; enzyme_NanoG0796_chl_rev; enzyme_NanoG0798_chl; enzyme_NanoG0798_chl_rev; enzyme_NanoG0800_chl; enzyme_NanoG0800_chl_rev; enzyme_NanoG0802_chl; enzyme_NanoG0802_chl_rev; enzyme_NanoG0805_chl; enzyme_NanoG0805_chl_rev; enzyme_NanoG0814_chl; enzyme_NanoG0814_chl_rev; enzyme_NanoG0818_chl; enzyme_NanoG0818_chl_rev; enzyme_NanoG0821_chl; enzyme_NanoG0821_chl_rev; enzyme_NanoG0823_chl; enzyme_NanoG0823_chl_rev; enzyme_NanoG0827_chl; enzyme_NanoG0827_chl_rev; enzyme_NanoG0830_chl; enzyme_NanoG0830_chl_rev; enzyme_NanoG0842_chl; enzyme_NanoG0842_chl_rev; enzyme_NanoG0845_chl; enzyme_NanoG0845_chl_rev; enzyme_NanoG0852_chl; enzyme_NanoG0852_chl_rev; enzyme_NanoG0853_chl; enzyme_NanoG0853_chl_rev; enzyme_NanoG0854_chl; enzyme_NanoG0854_chl_rev; enzyme_NanoG0856_chl; enzyme_NanoG0856_chl_rev; enzyme_NanoG0859_chl; enzyme_NanoG0859_chl_rev; enzyme_NanoG0862_chl; enzyme_NanoG0862_chl_rev; enzyme_NanoG1178_chl; enzyme_NanoG1178_chl_rev; enzyme_NanoG1187_chl; enzyme_NanoG1187_chl_rev; enzyme_NanoG1693_chl; enzyme_NanoG1693_chl_rev; enzyme_NanoG1695_chl; enzyme_NanoG1695_chl_rev; enzyme_NanoG1697_chl; enzyme_NanoG1697_chl_rev; enzyme_NanoG1699_chl; enzyme_NanoG1699_chl_rev; enzyme_NanoG1701_chl; enzyme_NanoG1701_chl_rev; enzyme_NanoG1703_chl; enzyme_NanoG1703_chl_rev; enzyme_NanoG1705_chl; enzyme_NanoG1705_chl_rev; enzyme_NanoG0888_chl; enzyme_NanoG0888_chl_rev; enzyme_NanoG0892_chl; enzyme_NanoG0892_chl_rev; enzyme_NanoG0894_chl; enzyme_NanoG0894_chl_rev; enzyme_NanoG0896_chl; enzyme_NanoG0896_chl_rev; enzyme_NanoG0898_chl; enzyme_NanoG0898_chl_rev; enzyme_NanoG0900_chl; enzyme_NanoG0900_chl_rev; enzyme_NanoG0902_chl; enzyme_NanoG0902_chl_rev; enzyme_NanoG0904_chl; enzyme_NanoG0904_chl_rev; enzyme_NanoG0908_chl; enzyme_NanoG0908_chl_rev; enzyme_NanoG0910_chl; enzyme_NanoG0910_chl_rev; enzyme_NanoG0911_chl; enzyme_NanoG0911_chl_rev; enzyme_NanoG0912_chl; enzyme_NanoG0912_chl_rev; enzyme_NanoG0913_chl; enzyme_NanoG0913_chl_rev; enzyme_NanoG0914_chl; enzyme_NanoG0914_chl_rev; enzyme_NanoG0923_chl; enzyme_NanoG0923_chl_rev; enzyme_NanoG0924_chl; enzyme_NanoG0924_chl_rev; enzyme_NanoG0925_chl; enzyme_NanoG0925_chl_rev; enzyme_NanoG0926_chl; enzyme_NanoG0926_chl_rev; enzyme_NanoG0927_chl; enzyme_NanoG0927_chl_rev; enzyme_NanoG0928_chl; enzyme_NanoG0928_chl_rev; enzyme_NanoG0930_chl; enzyme_NanoG0930_chl_rev; enzyme_NanoG0933_chl; enzyme_NanoG0933_chl_rev; enzyme_NanoG0935_chl; enzyme_NanoG0935_chl_rev; enzyme_NanoG0937_chl; enzyme_NanoG0937_chl_rev; enzyme_NanoG0939_chl; enzyme_NanoG0939_chl_rev; enzyme_NanoG0959_chl; enzyme_NanoG0959_chl_rev; enzyme_NanoG0961_chl; enzyme_NanoG0961_chl_rev; enzyme_NanoG0965_chl; enzyme_NanoG0965_chl_rev; enzyme_NanoG0967_chl; enzyme_NanoG0967_chl_rev; enzyme_NanoG0969_chl; enzyme_NanoG0969_chl_rev; enzyme_NanoG0971_chl; enzyme_NanoG0971_chl_rev; enzyme_NanoG0973_chl; enzyme_NanoG0973_chl_rev; enzyme_NanoG0975_chl; enzyme_NanoG0975_chl_rev; enzyme_NanoG0977_chl; enzyme_NanoG0977_chl_rev; enzyme_NanoG0979_chl; enzyme_NanoG0979_chl_rev; enzyme_NanoG0981_chl; enzyme_NanoG0981_chl_rev; enzyme_NanoG0983_chl; enzyme_NanoG0983_chl_rev; enzyme_NanoG1014_chl; enzyme_NanoG1014_chl_rev.

Boundary reactions, no compartment, leaves the system: enzyme_NanoG1620_chl; enzyme_NanoG1620_chl_rev; enzyme_NanoG1626_chl; enzyme_NanoG1626_chl_rev; enzyme_NanoG1629_chl; enzyme_NanoG1629_chl_rev; enzyme_NanoG1631_chl; enzyme_NanoG1631_chl_rev; enzyme_NanoG1685_chl; enzyme_NanoG1685_chl_rev; enzyme_NanoG1686_chl; enzyme_NanoG1686_chl_rev; enzyme_NanoG0718_chl; enzyme_NanoG0718_chl_rev; enzyme_NanoG0720_chl; enzyme_NanoG0720_chl_rev; enzyme_NanoG0722_chl; enzyme_NanoG0722_chl_rev; enzyme_NanoG0724_chl; enzyme_NanoG0724_chl_rev; enzyme_NanoG0726_chl; enzyme_NanoG0726_chl_rev; enzyme_NanoG1033_chl; enzyme_NanoG1033_chl_rev; enzyme_NanoG1035_chl; enzyme_NanoG1035_chl_rev; enzyme_NanoG1072_chl; enzyme_NanoG1072_chl_rev; enzyme_NanoG1075_chl; enzyme_NanoG1075_chl_rev; enzyme_NanoG1077_chl; enzyme_NanoG1077_chl_rev; enzyme_NanoG1079_chl; enzyme_NanoG1079_chl_rev; enzyme_NanoG1081_chl; enzyme_NanoG1081_chl_rev; enzyme_NanoG1621_chl; enzyme_NanoG1621_chl_rev; enzyme_NanoG1623_chl; enzyme_NanoG1623_chl_rev; enzyme_NanoG1677_chl; enzyme_NanoG1677_chl_rev; enzyme_NanoG1679_chl; enzyme_NanoG1679_chl_rev; enzyme_NanoG1681_chl; enzyme_NanoG1681_chl_rev; enzyme_NanoG1683_chl; enzyme_NanoG1683_chl_rev; enzyme_NanoG1098_chl; enzyme_NanoG1098_chl_rev; enzyme_NanoG1104_chl; enzyme_NanoG1104_chl_rev; enzyme_NanoG1123_chl; enzyme_NanoG1123_chl_rev; enzyme_NanoG1124_chl; enzyme_NanoG1124_chl_rev; enzyme_NanoG1161_chl; enzyme_NanoG1161_chl_rev; enzyme_NanoG1163_chl; enzyme_NanoG1163_chl_rev; enzyme_NanoG1165_chl; enzyme_NanoG1165_chl_rev; enzyme_NanoG1167_chl; enzyme_NanoG1167_chl_rev; enzyme_NanoG1169_chl; enzyme_NanoG1169_chl_rev; enzyme_NanoG1171_chl; enzyme_NanoG1171_chl_rev; enzyme_NanoG1211_chl; enzyme_NanoG1211_chl_rev; enzyme_NanoG1218_chl; enzyme_NanoG1218_chl_rev; enzyme_NanoG1224_chl; enzyme_NanoG1224_chl_rev; enzyme_NanoG1227_chl; enzyme_NanoG1227_chl_rev; enzyme_NanoG1229_chl; enzyme_NanoG1229_chl_rev; enzyme_NanoG1245_chl; enzyme_NanoG1245_chl_rev; enzyme_NanoG1258_chl; enzyme_NanoG1258_chl_rev; enzyme_NanoG1259_chl; enzyme_NanoG1259_chl_rev; enzyme_NanoG1260_chl; enzyme_NanoG1260_chl_rev; enzyme_NanoG1265_chl; enzyme_NanoG1265_chl_rev; enzyme_NanoG1268_chl; enzyme_NanoG1268_chl_rev; enzyme_NanoG1269_chl; enzyme_NanoG1269_chl_rev; enzyme_NanoG1270_chl; enzyme_NanoG1270_chl_rev; enzyme_NanoG1271_chl; enzyme_NanoG1271_chl_rev; enzyme_NanoG1272_chl; enzyme_NanoG1272_chl_rev; enzyme_NanoG1273_chl; enzyme_NanoG1273_chl_rev; enzyme_NanoG1275_chl; enzyme_NanoG1275_chl_rev; enzyme_NanoG1276_chl; enzyme_NanoG1276_chl_rev; enzyme_NanoG1277_chl; enzyme_NanoG1277_chl_rev; enzyme_NanoG1278_chl; enzyme_NanoG1278_chl_rev; enzyme_NanoG1279_chl; enzyme_NanoG1279_chl_rev; enzyme_NanoG1281_chl; enzyme_NanoG1281_chl_rev; enzyme_NanoG1282_chl; enzyme_NanoG1282_chl_rev; enzyme_NanoG1283_chl; enzyme_NanoG1283_chl_rev; enzyme_NanoG1284_chl; enzyme_NanoG1284_chl_rev; enzyme_NanoG1285_chl; enzyme_NanoG1285_chl_rev; enzyme_NanoG1288_chl; enzyme_NanoG1288_chl_rev; enzyme_NanoG1289_chl; enzyme_NanoG1289_chl_rev; enzyme_NanoG1291_chl; enzyme_NanoG1291_chl_rev; enzyme_NanoG1292_chl; enzyme_NanoG1292_chl_rev; enzyme_NanoG1293_chl; enzyme_NanoG1293_chl_rev; enzyme_NanoG1294_chl; enzyme_NanoG1294_chl_rev; enzyme_NanoG1295_chl; enzyme_NanoG1295_chl_rev; enzyme_NanoG1296_chl; enzyme_NanoG1296_chl_rev; enzyme_NanoG1297_chl; enzyme_NanoG1297_chl_rev; enzyme_NanoG1300_chl; enzyme_NanoG1300_chl_rev; enzyme_NanoG1302_chl; enzyme_NanoG1302_chl_rev; enzyme_NanoG1304_chl; enzyme_NanoG1304_chl_rev; enzyme_NanoG1306_chl; enzyme_NanoG1306_chl_rev; enzyme_NanoG1308_chl; enzyme_NanoG1308_chl_rev; enzyme_NanoG1310_chl; enzyme_NanoG1310_chl_rev.

Boundary reactions, no compartment, leaves the system: enzyme_NanoG1313_chl; enzyme_NanoG1313_chl_rev; enzyme_NanoG1315_chl; enzyme_NanoG1315_chl_rev; enzyme_NanoG1316_chl; enzyme_NanoG1316_chl_rev; enzyme_NanoG1317_chl; enzyme_NanoG1317_chl_rev; enzyme_NanoG1320_chl; enzyme_NanoG1320_chl_rev; enzyme_NanoG1321_chl; enzyme_NanoG1321_chl_rev; enzyme_NanoG1324_chl; enzyme_NanoG1324_chl_rev; enzyme_NanoG1326_chl; enzyme_NanoG1326_chl_rev; enzyme_NanoG1328_chl; enzyme_NanoG1328_chl_rev; enzyme_NanoG1330_chl; enzyme_NanoG1330_chl_rev; enzyme_NanoG1334_chl; enzyme_NanoG1334_chl_rev; enzyme_NanoG1336_chl; enzyme_NanoG1336_chl_rev; enzyme_NanoG1338_chl; enzyme_NanoG1338_chl_rev; enzyme_NanoG1343_chl; enzyme_NanoG1343_chl_rev; enzyme_NanoG1344_chl; enzyme_NanoG1344_chl_rev; enzyme_NanoG1345_chl; enzyme_NanoG1345_chl_rev; enzyme_NanoG1351_chl; enzyme_NanoG1351_chl_rev; enzyme_NanoG1354_chl; enzyme_NanoG1354_chl_rev; enzyme_NanoG1372_chl; enzyme_NanoG1372_chl_rev; enzyme_NanoG1376_chl; enzyme_NanoG1376_chl_rev; enzyme_NanoG1380_chl; enzyme_NanoG1380_chl_rev; enzyme_NanoG1383_chl; enzyme_NanoG1383_chl_rev; enzyme_NanoG1391_chl; enzyme_NanoG1391_chl_rev; enzyme_NanoG1393_chl; enzyme_NanoG1393_chl_rev; enzyme_NanoG1397_chl; enzyme_NanoG1397_chl_rev; enzyme_NanoG1398_chl; enzyme_NanoG1398_chl_rev; enzyme_NanoG1400_chl; enzyme_NanoG1400_chl_rev; enzyme_NanoG1403_chl; enzyme_NanoG1403_chl_rev; enzyme_NanoG1405_chl; enzyme_NanoG1405_chl_rev; enzyme_NanoG1406_chl; enzyme_NanoG1406_chl_rev; enzyme_NanoG1407_chl; enzyme_NanoG1407_chl_rev; enzyme_NanoG1408_chl; enzyme_NanoG1408_chl_rev; enzyme_NanoG1409_chl; enzyme_NanoG1409_chl_rev; enzyme_NanoG1410_chl; enzyme_NanoG1410_chl_rev; enzyme_NanoG1411_chl; enzyme_NanoG1411_chl_rev; enzyme_NanoG1412_chl; enzyme_NanoG1412_chl_rev; enzyme_NanoG1414_chl; enzyme_NanoG1414_chl_rev; enzyme_NanoG1417_chl; enzyme_NanoG1417_chl_rev; enzyme_NanoG1419_chl; enzyme_NanoG1419_chl_rev; enzyme_NanoG1421_chl; enzyme_NanoG1421_chl_rev; enzyme_NanoG1423_chl; enzyme_NanoG1423_chl_rev; enzyme_NanoG1424_chl; enzyme_NanoG1424_chl_rev; enzyme_NanoG1425_chl; enzyme_NanoG1425_chl_rev; enzyme_NanoG1427_chl; enzyme_NanoG1427_chl_rev; enzyme_NanoG1428_chl; enzyme_NanoG1428_chl_rev; enzyme_NanoG1429_chl; enzyme_NanoG1429_chl_rev; enzyme_NanoG1431_chl; enzyme_NanoG1431_chl_rev; enzyme_NanoG1432_chl; enzyme_NanoG1432_chl_rev; enzyme_NanoG1434_chl; enzyme_NanoG1434_chl_rev; enzyme_NanoG1435_chl; enzyme_NanoG1435_chl_rev; enzyme_NanoG1437_chl; enzyme_NanoG1437_chl_rev; enzyme_NanoG1439_chl; enzyme_NanoG1439_chl_rev; enzyme_Tr_ACCOAth_c_chl; enzyme_Tr_ACCOAth_c_chl_rev; enzyme_Tr_ACSERthi_c_chl; enzyme_Tr_ACSERthi_c_chl_rev; enzyme_Tr_ADPHt_h_chl; enzyme_Tr_ADPHt_h_chl_rev; enzyme_Tr_ATP(3h)t_h_chl; enzyme_Tr_ATP(3h)t_h_chl_rev; enzyme_Tr_CTPt_h_chl; enzyme_Tr_CTPt_h_chl_rev; enzyme_Tr_FE2t_h_chl; enzyme_Tr_FE2t_h_chl_rev; enzyme_Tr_FORthi_c_chl; enzyme_Tr_FORthi_c_chl_rev; enzyme_Tr_G3P(pi)thr_c_chl; enzyme_Tr_G3P(pi)thr_c_chl_rev; enzyme_Tr_GALt_h_chl; enzyme_Tr_GALt_h_chl_rev; enzyme_Tr_GLNt_h_chl; enzyme_Tr_GLNt_h_chl_rev; enzyme_Tr_GLYt_h_chl; enzyme_Tr_GLYt_h_chl_rev; enzyme_Tr_HISt_h_chl; enzyme_Tr_HISt_h_chl_rev; enzyme_Tr_MG2t_h_chl; enzyme_Tr_MG2t_h_chl_rev; enzyme_Tr_PAPSPAPthr_c_chl; enzyme_Tr_PAPSPAPthr_c_chl_rev; enzyme_Tr_PEP(pi)th_c_chl; enzyme_Tr_PEP(pi)th_c_chl_rev; enzyme_Tr_SERt_h_chl; enzyme_Tr_SERt_h_chl_rev; enzyme_Tr_UDPGALt_h_chl; enzyme_Tr_UDPGALt_h_chl_rev; enzyme_Tr_UDPGt_h_chl; enzyme_Tr_UDPGt_h_chl_rev; enzyme_Tr_H2Ot_h_chl; enzyme_Tr_H2Ot_h_chl_rev; enzyme_NanoG1442_chl; enzyme_NanoG1442_chl_rev; enzyme_NanoG1462_chl; enzyme_NanoG1462_chl_rev; enzyme_NanoG1471_chl; enzyme_NanoG1471_chl_rev; enzyme_NanoG1473_chl; enzyme_NanoG1473_chl_rev.

Boundary reactions, no compartment, leaves the system: enzyme_NanoG1511_chl; enzyme_NanoG1511_chl_rev; enzyme_NanoG1521_chl; enzyme_NanoG1521_chl_rev; enzyme_NanoG1523_chl; enzyme_NanoG1523_chl_rev; enzyme_NanoG1529_chl; enzyme_NanoG1529_chl_rev; enzyme_NanoG1576_chl; enzyme_NanoG1576_chl_rev; enzyme_NanoG1587_chl; enzyme_NanoG1587_chl_rev; enzyme_NanoG1591_chl; enzyme_NanoG1591_chl_rev; enzyme_NanoG1597_chl; enzyme_NanoG1597_chl_rev; enzyme_NanoG1606_chl; enzyme_NanoG1606_chl_rev; enzyme_NanoG1607_chl; enzyme_NanoG1607_chl_rev; enzyme_NanoG1613_chl; enzyme_NanoG1613_chl_rev; enzyme_S0S1_chl; enzyme_S0S1_chl_rev; enzyme_S1S2_chl; enzyme_S1S2_chl_rev; enzyme_S2S3_chl; enzyme_S2S3_chl_rev; enzyme_S3S4_chl; enzyme_S3S4_chl_rev; enzyme_S4S0_chl; enzyme_S4S0_chl_rev; enzyme_P680P_chl; enzyme_P680P_chl_rev; enzyme_YZP680_chl; enzyme_YZP680_chl_rev; enzyme_PQA_chl; enzyme_PQA_chl_rev; enzyme_QAQB1_chl; enzyme_QAQB1_chl_rev; enzyme_QAQB2_chl; enzyme_QAQB2_chl_rev; enzyme_QBPQH2_chl; enzyme_QBPQH2_chl_rev; enzyme_PQPSII_chl; enzyme_PQPSII_chl_rev; enzyme_PQH2R_chl; enzyme_PQH2R_chl_rev; enzyme_RISPCF_chl; enzyme_RISPCF_chl_rev; enzyme_PQRHBP_chl; enzyme_PQRHBP_chl_rev; enzyme_HBPHBNHCN1_chl; enzyme_HBPHBNHCN1_chl_rev; enzyme_HBPHBNHCN2_chl; enzyme_HBPHBNHCN2_chl_rev; enzyme_HBNHCNPQH2_chl; enzyme_HBNHCNPQH2_chl_rev; enzyme_P700A0_chl; enzyme_P700A0_chl_rev; enzyme_PCP700_chl; enzyme_PCP700_chl_rev; enzyme_A0A1_chl; enzyme_A0A1_chl_rev; enzyme_A1FX_chl; enzyme_A1FX_chl_rev; enzyme_FXFB_chl; enzyme_FXFB_chl_rev; enzyme_FBFA_chl; enzyme_FBFA_chl_rev; enzyme_FAFD_chl; enzyme_FAFD_chl_rev; enzyme_ATPSh_chl; enzyme_ATPSh_chl_rev; enzyme_R00756_h_chl; enzyme_R00756_h_chl_rev; enzyme_R07613_h_chl; enzyme_R07613_h_chl_rev; enzyme_R01213_h_chl; enzyme_R01213_h_chl_rev; enzyme_R01090_h_chl; enzyme_R01090_h_chl_rev; enzyme_@Chl_protprod_chl; enzyme_@Chl_protprod_chl_rev; enzyme_R01195_h_chl; enzyme_R01195_h_chl_rev; enzyme_@Chl_dhag3psynth_chl; enzyme_@Chl_dhag3psynth_chl_rev; enzyme_@Chl_R02241_c226_h_chl; enzyme_@Chl_R02241_c226_h_chl_rev; enzyme_@Chl_dg226synth_chl; enzyme_@Chl_dg226synth_chl_rev; enzyme_@Chl_mgdg226synth_chl; enzyme_@Chl_mgdg226synth_chl_rev; enzyme_@Chl_sqdg226synth_chl; enzyme_@Chl_sqdg226synth_chl_rev; enzyme_mgdg180synth_chl; enzyme_mgdg180synth_chl_rev; enzyme_@Chl_mgdg183synth_chl; enzyme_@Chl_mgdg183synth_chl_rev; enzyme_@Chl_sqdg183synth_chl; enzyme_@Chl_sqdg183synth_chl_rev; enzyme_@Chl_BATHORHODOPSINI_s_chl; enzyme_@Chl_BATHORHODOPSINI_s_chl_rev; enzyme_@Chl_CRETINOLPMTACT_s_chl; enzyme_@Chl_CRETINOLPMTACT_s_chl_rev; enzyme_@Chl_LUMIRHODOPSINI_s_chl; enzyme_@Chl_LUMIRHODOPSINI_s_chl_rev; enzyme_@Chl_METARHODOPSINH_s_chl; enzyme_@Chl_METARHODOPSINH_s_chl_rev; enzyme_@Chl_RETACIH_s_chl; enzyme_@Chl_RETACIH_s_chl_rev; enzyme_@Chl_RETINOLACACT_s_chl; enzyme_@Chl_RETINOLACACT_s_chl_rev; enzyme_@Chl_RETINOLSAT_s_chl; enzyme_@Chl_RETINOLSAT_s_chl_rev; enzyme_@Chl_RETPALMIH_s_chl; enzyme_@Chl_RETPALMIH_s_chl_rev; enzyme_@Chl_RHODOPSINI_s_chl; enzyme_@Chl_RHODOPSINI_s_chl_rev; enzyme_@Chl_RHODOPSINRT_s_chl; enzyme_@Chl_RHODOPSINRT_s_chl_rev; enzyme_@Chl_TRETINOLPMTACT_s_chl; enzyme_@Chl_TRETINOLPMTACT_s_chl_rev; enzyme_@Chl_R09067_h_chl; enzyme_@Chl_R09067_h_chl_rev; enzyme_@Chl_R07851_h_chl; enzyme_@Chl_R07851_h_chl_rev; enzyme_CEF_chl; enzyme_CEF_chl_rev.

Boundary reactions, mitochondria, leaves the system: enzyme_HBCO_nadp; enzyme_GDR_nadp; enzyme_CYOR_q8; enzyme_BCTA_val; enzyme_GMPS_glu; enzyme_LLDH_ferr; enzyme_SUCL_gdp; enzyme_SUCDH_q8.

Boundary reactions, cytosol, leaves the system: enzyme_CY_focytb5.

Boundary reactions, co, leaves the system: enzyme_ACDO.

Boundary reactions, inner Mitochondrial membrane space, leaves the system: enzyme_ALCDH_nadp.

Boundary reactions, glyoxysome, leaves the system: enzyme_LLDH_ferr.

Boundary reactions, fi, leaves the system: enzyme_MDH_nadp.

Boundary reactions, th, leaves the system: enzyme_G1P_pi; enzyme_G6PA_pi; enzyme_G6PB_pi; enzyme_ATP_3h.

Boundary reactions, tm, leaves the system: enzyme_ATP_3h.